One subsystem of 1249615.4 (emmamglass/PATHGENN), a genome-scale metabolic model of Mycobacterium tuberculosis K: 4 reactions and 4 genes.
The model file names no subsystems; reactions are grouped by the subsystem or pathway that their identifiers have in BiGG, VMH, KEGG or MetaCyc, so a group may be only a fragment of its pathway.
The model names genes by KEGG entries, such as mtu:Rv2765. These are probably homologs, not this organism's own genes.

1. Dienelactone Hydrolase, EC 3.1.1.45
   2-Chloro-5-methyl-cis-dienelactone + H2O <=> 2-Chloro-5-methylmaleylacetate + H+  (cytosol)
   Genes: mtu:Rv2765 or mtu:Rv2054

2. Dienelactone Hydrolase, EC 3.1.1.45
   3-Chloro-2-methylmaleylacetate + H+ => 3-Chloro-2-methyldienelactone + H2O  (cytosol)
   Genes: mtu:Rv2765 or mtu:Rv2054

3. rxn03867, EC 2.3.1.-, 2.3.1.M17
   Benzoylsuccinyl-CoA + CoA <=> Succinyl-CoA + Benzoyl-CoA  (cytosol)
   Genes: dov:DSCO28_65760

4. rxn03868, EC 2.8.3.15
   Benzylsuccinate + Succinyl-CoA <=> Benzylsuccinyl-CoA + Succinate  (cytosol)
   Genes: bfz:BAU07_03775

Genes: bfz:BAU07_03775, mtu:Rv2765, mtu:Rv2054, dov:DSCO28_65760

Subsystem: Toluene degradation